AGORA2 Streptococcus agalactiae GB00279: Drug metabolism
Organism: Streptococcus agalactiae GB00279
174 reactions and 3 genes.

reaction | equation | compartment | EC | gene rule | PMID
1-hydroxy S-ibuprofen beta-glucuronidase | 1-hydroxy S-ibuprofen-glucuronide + H2O -> 1-hydroxy S-ibuprofen + D-glucuronate + H+ | cytosol | - | 1154914.3.2019_56.peg | -
1-OH-midazolam-glucuronide beta-glucuronidase | 1-OH-midazolam-glucuronide + H2O -> 1-OH-midazolam + D-glucuronate | cytosol | - | 1154914.3.2019_56.peg | -
2-hydroxy-atorvastatin-acyl-glucuronide beta-glucuronidase | 2-hydroxy-atorvastatin-acyl-glucuronide + H2O -> 2-hydroxy-atorvastatin-acid / ortho-hydroxy-atorvastatin acid + D-glucuronate + H+ | cytosol | - | 1154914.3.2019_56.peg | -
2-hydroxy-atorvastatin-lactone-glucuronide beta-glucuronidase | 2-hydroxy-atorvastatin-lactone-glucuronide + H2O -> 2-hydroxy-atorvastatin-lactone / ortho-hydroxy-atorvastatin lactone + D-glucuronate | cytosol | - | 1154914.3.2019_56.peg | -
2-hydroxy-S-ibuprofen beta-glucuronidase | 2-hydroxy S-ibuprofen-glucuronide + H2O -> 2-hydroxy-S-ibuprofen + D-glucuronate + H+ | cytosol | - | 1154914.3.2019_56.peg | -
2-Hydroxy Carbamazepine Glucuronide beta-glucuronidase | 2-Hydroxy Carbamazepine Glucuronide + H2O -> 2-Hydroxycarbamazepine + D-glucuronate | cytosol | - | 1154914.3.2019_56.peg | -
2-Hydroxymetronidazole Glucuronide beta-glucuronidase | 2-Hydroxymetronidazole Glucuronide + H2O -> 2-Hydroxymetronidazole + D-glucuronate | cytosol | - | 1154914.3.2019_56.peg | -
3-hydroxy S-ibuprofen beta-glucuronidase | 3-hydroxy S-ibuprofen-glucuronide + H2O -> 3-hydroxy S-ibuprofen + D-glucuronate + H+ | cytosol | - | 1154914.3.2019_56.peg | -
3-Hydroxy Carbamazepine Glucuronide beta-glucuronidase | 3-Hydroxy Carbamazepine Glucuronide + H2O -> 3-Hydroxycarbamazepine + D-glucuronate | cytosol | - | 1154914.3.2019_56.peg | -
3-Hydroxydesloratadine Glucuronide beta-glucuronidase | 3-Hydroxydesloratadine Glucuronide + H2O -> 3-Hydroxydesloratadine + D-glucuronate | cytosol | - | 1154914.3.2019_56.peg | -
3-Hydroxy N-Desethylamiodarone Glucuronide (3-Hydroxy_MDEA_Glc) (M15) beta-glucuronidase | 3-Hydroxy N-Desethylamiodarone Glucuronide (3-Hydroxy_MDEA_Glc) (M15) + H2O -> 3-Hydroxy N-Desethylamiodarone (3-Hydroxy_MDEA) (M8) + D-glucuronate | cytosol | - | 1154914.3.2019_56.peg | -
3-Hydroxymorphinan O-Glucuronide beta-glucuronidase | 3-Hydroxymorphinan O-Glucuronide + H2O -> 3-Hydroxymorphinan + D-glucuronate | cytosol | - | 1154914.3.2019_56.peg | -
4-Dehydroxytempol 1-O-Glucuronide beta-glucuronidase | 4-Dehydroxytempol 1-O-Glucuronide + H2O -> 4-Dehydroxytempol + D-glucuronate + H+ | cytosol | - | 1154914.3.2019_56.peg | -
4-OH-midazolam-glucuronide beta-glucuronidase | 4-OH-midazolam-glucuronide + H2O -> 4-OH-midazolam + D-glucuronate | cytosol | - | 1154914.3.2019_56.peg | -
4-Hydroxydiclofenac Glucuronide beta-glucuronidase | 4-Hydroxydiclofenac Glucuronide + H2O -> 4-Hydroxydiclofenac + D-glucuronate + H+ | cytosol | - | 1154914.3.2019_56.peg | -
4-Hydroxybenzyl Ketoprofen Glucuronide beta-glucuronidase | 4-Hydroxybenzyl Ketoprofen Glucuronide + H2O -> 4-Hydroxybenzyl Ketoprofen + D-glucuronate + H+ | cytosol | - | 1154914.3.2019_56.peg | -
4-Hydroxy Levamisole Glucuronide beta-glucuronidase | 4-Hydroxy Levamisole Glucuronide + H2O -> 4-Hydroxy Levamisole (M1) + D-glucuronate | cytosol | - | 1154914.3.2019_56.peg | -
4-Hydroxymethamphetamine Glucuronide beta-glucuronidase | 4-Hydroxymethamphetamine Glucuronide + H2O -> 4-Hydroxymethamphetamine + D-glucuronate + H+ | cytosol | - | 1154914.3.2019_56.peg | -
4-Hydroxypropranolol Glucuronide beta-glucuronidase | 4-Hydroxypropranolol Glucuronide + H2O -> 4-Hydroxypropanolol + D-glucuronate | cytosol | - | 1154914.3.2019_56.peg | -
4-Hydroxy Triazolam Glucuronide beta-glucuronidase | 4-Hydroxy Triazolam Glucuronide + H2O -> 4-Hydroxytriazolam + D-glucuronate | cytosol | - | 1154914.3.2019_56.peg | -
4-Hydroxyvoriconazole Glucuronide beta-glucuronidase | 4-Hydroxyvoriconazole Glucuronide + H2O -> 4-Hydroxyvoriconazole + D-glucuronate + H+ | cytosol | - | 1154914.3.2019_56.peg | -
5-hydroxy-fluvastatin-glucuronide beta-glucuronidase | 5-hydroxy-fluvastatin-glucuronide + H2O -> 5-hydroxy-fluvastatin + D-glucuronate | cytosol | - | 1154914.3.2019_56.peg | -
5-Hydroxy-Sulfapyridine-O-Glucuronide beta-glucuronidase | 5-Hydroxy-Sulfapyridine-O-Glucuronide + H2O -> 5-Hydroxy-Sulfapyridine + D-glucuronate + H+ | cytosol | - | 1154914.3.2019_56.peg | -
6-beta-OH-gliclazide-glucuronide beta-glucuronidase | 6-beta-OH-gliclazide-glucuronide + H2O -> 6-beta-OH-gliclazide + D-glucuronate | cytosol | - | 1154914.3.2019_56.peg | -
6-hydroxy-fluvastatin-glucuronide beta-glucuronidase | 6-hydroxy-fluvastatin-glucuronide + H2O -> 6-hydroxy-fluvastatin + D-glucuronate | cytosol | - | 1154914.3.2019_56.peg | -
7-beta-OH-gliclazide beta-glucuronidase | 7-beta-OH-gliclazide-glucuronide + H2O -> 7-beta-OH-gliclazide + D-glucuronate | cytosol | - | 1154914.3.2019_56.peg | -
7-hydroxy-Efavirenz Glucuronide beta-glucuronidase | 7-hydroxy-Efavirenz Glucuronide + H2O -> 7-hydroxy-Efavirenz + D-glucuronate + H+ | cytosol | - | 1154914.3.2019_56.peg | -
8 14-Dihydroxyefavirenz Glucuronide beta-glucuronidase | 8,14-Dihydroxyefavirenz Glucuronide + H2O -> 8,14-Dihydroxyefavirenz + D-glucuronate + H+ | cytosol | - | 1154914.3.2019_56.peg | -
8-hydroxy-Efavirenz Glucuronide beta-glucuronidase | 8-hydroxy-Efavirenz Glucuronide + H2O -> 8-hydroxy-Efavirenz + D-glucuronate + H+ | cytosol | - | 1154914.3.2019_56.peg | -
Acetaminophen glucuronide beta-glucuronidase | Acetaminophen glucuronide + H2O -> acetaminophen/ paracetamol + D-glucuronate | cytosol | - | 1154914.3.2019_56.peg | -
Acetaminophen Glucuronide beta-glucuronidase | Acetaminophen Glucuronide + H2O -> acetaminophen/ paracetamol + D-glucuronate | cytosol | - | 1154914.3.2019_56.peg | -
Acetyl 4-Aminobenzoylglycine Glucuronide beta-glucuronidase | Acetyl 4-Aminobenzoylglycine Glucuronide + H2O -> Acetyl 4-Aminobenzoylglycine + D-glucuronate | cytosol | - | 1154914.3.2019_56.peg | -
4-Hydroxyalprazolam Glucuronide beta-glucuronidase | 4-Hydroxyalprazolam Glucuronide + H2O -> 4-Hydroxyalprazolam + D-glucuronate | cytosol | - | 1154914.3.2019_56.peg | -
Alpha-Hydroxyalprazolam Glucuronide beta-glucuronidase | Alpha-Hydroxyalprazolam Glucuronide + H2O -> Alpha-Hydroxyalprazolam + D-glucuronate | cytosol | - | 1154914.3.2019_56.peg | -
Desmethylalfentanil Glucuronide (AM14 Glucuronide) beta-glucuronidase | Desmethylalfentanil Glucuronide (AM14 Glucuronide) + H2O -> Desmethylalfentanil (AM14) + D-glucuronate + H+ | cytosol | - | 1154914.3.2019_56.peg | -
AM1c-glucuronide (cyclosporine) beta-glucuronidase | AM1c-glucuronide (cyclosporine) + H2O -> AM1c (cyclosporine) + D-glucuronate | cytosol | - | 1154914.3.2019_56.peg | -
N-(4-Hydroxyphenyl)Propanamide Glucuronide (AM5 Glucuronide) beta-glucuronidase | N-(4-Hydroxyphenyl)Propanamide Glucuronide (AM5 Glucuronide) + H2O -> N-(4-Hydroxyphenyl)Propanamide (AM5) + D-glucuronate + H+ | cytosol | - | 1154914.3.2019_56.peg | -
Desmethylnoralfentanil Glucuronide (AM6 Glucuronide) beta-glucuronidase | Desmethylnoralfentanil Glucuronide (AM6 Glucuronide) + H2O -> Desmethylnoralfentanil (AM6) + D-glucuronate + H+ | cytosol | - | 1154914.3.2019_56.peg | -
Carboxylamiodarone Glucuronide (M19) beta-glucuronidase | Carboxylamiodarone Glucuronide (M19) + H2O -> Carboxylamiodarone (M12) + D-glucuronate + H+ | cytosol | - | 1154914.3.2019_56.peg | -
Amiodarone Glucuronide (M16) beta-glucuronidase | Amiodarone Glucuronide (M16) + H2O -> Amiodarone + D-glucuronate + H+ | cytosol | - | 1154914.3.2019_56.peg | -
Amantadine M6 Glucuronide beta-glucuronidase | Amantadine M6 Glucuronide + H2O -> Oxidation Product Of M3 M6 + D-glucuronate | cytosol | - | 1154914.3.2019_56.peg | -
4-Aminobenzoylglycine Glucuronide beta-glucuronidase | 4-Aminobenzoylglycine Glucuronide + H2O -> 4-Aminobenzoylglycine + D-glucuronate | cytosol | - | 1154914.3.2019_56.peg | -
atorvastatin-acyl-glucuronide / G2 beta-glucuronidase | atorvastatin-acyl-glucuronide / G2 -> atorvastatin-lactone + D-glucuronate | cytosol | - | 1154914.3.2019_56.peg | -
atorvastatin-ether-glucuronide -G1 beta-glucuronidase | atorvastatin-ether-glucuronide -G1 + 2 H2O -> atorvastatin-acid + 2 D-glucuronate | cytosol | - | 1154914.3.2019_56.peg | -
atorvastatin-lactone-ether-glucuronide / G3 beta-glucuronidase | atorvastatin-lactone-ether-glucuronide / G3 + H2O -> atorvastatin-lactone + D-glucuronate | cytosol | - | 1154914.3.2019_56.peg | -
Bis-(P-Hydroxy-Phenyl)-Pyridyl-2-Methane Glucuronide beta-glucuronidase | Bis-(P-Hydroxy-Phenyl)-Pyridyl-2-Methane Glucuronide + H2O -> (Bis-(P-Hydroxyphenyl)-Pyridyl-2-Methane + D-glucuronate + H+ | cytosol | - | 1154914.3.2019_56.peg | -
BILR M10 beta-glucuronidase | BILR M10 + H2O -> BILR 355 + D-glucuronate + H+ | cytosol | - | 1154914.3.2019_56.peg | -
BILR M12 beta-glucuronidase | BILR M12 + H2O -> BILR M7 + D-glucuronate + H+ | cytosol | - | 1154914.3.2019_56.peg | -
BILR M15 beta-glucuronidase | BILR M15 + H2O -> BILR M14 + D-glucuronate + H+ | cytosol | - | 1154914.3.2019_56.peg | -
BILR M16 beta-glucuronidase | BILR M16 + H2O -> BILR 355 + D-glucuronate + H+ | cytosol | - | 1154914.3.2019_56.peg | -
Bosentan Glucuronide beta-glucuronidase | Bosentan Glucuronide + H2O -> Bosentan + D-glucuronate + H+ | cytosol | - | 1154914.3.2019_56.peg | -
Benzoic Acid Glucuronide beta-glucuronidase | Benzoic Acid Glucuronide + H2O -> benzoate + D-glucuronate + H+ | cytosol | - | 1154914.3.2019_56.peg | -
S-carboxy ibuprofen beta-glucuronidase | S-carboxy ibuprofen glucuronide + H2O -> S-carboxy ibuprofen + D-glucuronate + H+ | cytosol | - | 1154914.3.2019_56.peg | -
Carbamazepine Glucuronide beta-glucuronidase | Carbamazepine Glucuronide + H2O -> Carbamazepine + D-glucuronate | cytosol | - | 1154914.3.2019_56.peg | -
CD6168 Glucuronide beta-glucuronidase | CD6168 Glucuronide + H2O -> CD6168 + D-glucuronate + 2 H+ | cytosol | - | 1154914.3.2019_56.peg | -
Chloramphenicol 3-Glucuronide beta-glucuronidase | Chloramphenicol 3-Glucuronide + H2O -> Chloramphenicol + D-glucuronate | cytosol | - | 1154914.3.2019_56.peg | -
Chloramphenicol Microbiota nitroreduction | Chloramphenicol + H+ + NADPH <-> H2O + NADP+ + Nitrosochloramphenicol | cytosol | - | 1154914.3.351.peg | -
Carboxycelecoxib Glucuronide beta-glucuronidase | Carboxycelecoxib Glucuronide + H2O -> Carboxycelecoxib + D-glucuronate + H+ | cytosol | - | 1154914.3.2019_56.peg | -
Celecoxib Glucuronide beta-glucuronidase | Celecoxib Glucuronide + H2O -> Celecoxib + D-glucuronate | cytosol | - | 1154914.3.2019_56.peg | -
Clopidogrel Acyl-Beta-D-Glucuronide beta-glucuronidase | Clopidogrel Acyl-Beta-D-Glucuronide + H2O -> Clopidogrel Carboxylic Acid + D-glucuronate | cytosol | - | 1154914.3.2019_56.peg | -
cerivastatin-M1-glucuronide beta-glucuronidase | cerivastatin-M1-glucuronide + H2O -> cerivastatin-M1 + D-glucuronate | cytosol | - | 1154914.3.2019_56.peg | -
cerivastatin-M23-glucuronide beta-glucuronidase | cerivastatin-M23-glucuronide + H2O -> cerivastatin-M23 + D-glucuronate | cytosol | - | 1154914.3.2019_56.peg | -
Clonazepam Microbiota nitroreduction | Clonazepam + 3 H+ + 3 NADPH <-> 7-Aminoclonazepam + 2 H2O + 3 NADP+ | cytosol | - | 1154914.3.351.peg | -
Deaminated Amiodarone Glucuronide (M14) beta-glucuronidase | Deaminated Amiodarone Glucuronide (M14) + H2O -> Deaminated Amiodarone (M5) + D-glucuronate | cytosol | - | 1154914.3.2019_56.peg | -
Diclofenac Acyl Glucuronide beta-glucuronidase | Diclofenac Acyl Glucuronide + H2O -> Diclofenac + D-glucuronate + H+ | cytosol | - | 1154914.3.2019_56.peg | -
Di-N-Desethylamiodarone Glucuronide Conjugate (DDEA_Glc) beta-glucuronidase | Di-N-Desethylamiodarone Glucuronide Conjugate (DDEA_Glc) + H2O -> Di-N-Desethylamiodarone (DDEA) + D-glucuronate | cytosol | - | 1154914.3.2019_56.peg | -
Desmethylastemozole Glucuronide beta-glucuronidase | Desmethylastemozole Glucuronide + H2O -> Desmethylastemizole + D-glucuronate | cytosol | - | 1154914.3.2019_56.peg | -
Cytidine Deaminase (Gemcitabine) | Gemcitabine + H2O + H+ -> 2,2-Difluorodeoxyuridine + Ammonium | cytosol | - | 1154914.3.1773.peg | -
Digoxin 16-Glucuronide beta-glucuronidase | Digoxin 16-Glucuronide + H2O -> Digoxin + D-glucuronate + H+ | cytosol | - | 1154914.3.2019_56.peg | -
Deleobuvir Glucuronide beta-glucuronidase | Deleobuvir Glucuronide + H2O -> Deleobuvir + D-glucuronate + 2 H+ | cytosol | - | 1154914.3.2019_56.peg | -
Donepezil Metabolite M11 beta-glucuronidase | Donepezil Metabolite M11 + H2O -> 6-O-Desmethyldonepezil + D-glucuronate | cytosol | - | 1154914.3.2019_56.peg | -
Donepezil Metabolite M12 beta-glucuronidase | Donepezil Metabolite M12 + H2O -> 5-O-Desmethyl Donepezil + D-glucuronate | cytosol | - | 1154914.3.2019_56.peg | -
Donepezil Metabolite M13 beta-glucuronidase | Donepezil Metabolite M13 + H2O -> Donepezil Metabolite M9 + D-glucuronate | cytosol | - | 1154914.3.2019_56.peg | -
Donepezil Metabolite M14 beta-glucuronidase | Donepezil Metabolite M14 + H2O -> Donepezil Metabolite M9 + D-glucuronate | cytosol | - | 1154914.3.2019_56.peg | -
Etravarine Dihydroxylated Glucuronide beta-glucuronidase | Etravarine Dihydroxylated Glucuronide + H2O -> Etravarine Dihydroxylated (M4, M5, M6) + D-glucuronate + H+ | cytosol | - | 1154914.3.2019_56.peg | -
Dihydroxyvoriconazole Glucuronide beta-glucuronidase | Dihydroxyvoriconazole Glucuronide + H2O -> Dihydroxyvoriconazole + D-glucuronate + H+ | cytosol | - | 1154914.3.2019_56.peg | -
Dextrorphan O-Glucuronide beta-glucuronidase | Dextrorphan O-Glucuronide + H2O -> Dextrorphan + D-glucuronate + H+ | cytosol | - | 1154914.3.2019_56.peg | -
Efavirenz Glucuronide beta-glucuronidase | Efavirenz Glucuronide + H2O -> Efavirenz + D-glucuronate + H+ | cytosol | - | 1154914.3.2019_56.peg | -
Eltrombopag Glucuronide (M2) beta-glucuronidase | Eltrombopag Glucuronide (M2) + H2O -> Eltrombopag + D-glucuronate + H+ | cytosol | - | 1154914.3.2019_56.peg | -
Eltrombopag M4 (Glucuronide Conjugate) beta-glucuronidase | Eltrombopag M4 (Glucuronide Conjugate) + H2O -> D-glucuronate + H+ + Sb_Y (Intermediate Of M4) | cytosol | - | 1154914.3.2019_56.peg | -
Estradiol-17-glucuronide beta-glucuronidase | 17beta-estradiol 3-glucosiduronic acid + H2O -> Estradiol c + D-glucuronate + H+ | cytosol | - | 1154914.3.2019_56.peg | -
Estriol-16-glucuronide beta-glucuronidase | 16-Glucuronide-estriol + H2O -> Estriol c + D-glucuronate + H+ | cytosol | - | 1154914.3.2019_56.peg | -
Estrone-3-glucuronide beta-glucuronidase | estrone 3-glucosiduronic acid + H2O -> Estrone cytosol + D-glucuronate + H+ | cytosol | - | 1154914.3.2019_56.peg | -
Ezetimibe Glucuronide beta-glucuronidase | Ezetimibe Glucuronide + H2O -> Ezetimibe + D-glucuronate | cytosol | - | 1154914.3.2019_56.peg | -
fluvstatin-glucuronide beta-glucuronidase | fluvstatin-glucuronide + H2O -> fluvastatin + D-glucuronate | cytosol | - | 1154914.3.2019_56.peg | -
des-isopropyl-dihydro-fluvastatin-tetranor-glucuronide beta-glucuronidase | des-isopropyl-dihydro-fluvastatin-tetranor-glucuronide + H2O -> des-isopropyl-dihydro-fluvastatin-tetranor + D-glucuronate | cytosol | - | 1154914.3.2019_56.peg | -
Galantamine Glucuronide beta-glucuronidase | Galantamine Glucuronide + H2O -> D-glucuronate + Galantamine | cytosol | - | 1154914.3.2019_56.peg | -
Gemfibrozil 1-O-Beta-Glucuronide beta-glucuronidase | Gemfibrozil 1-O-Beta-Glucuronide + H2O -> D-glucuronate + Gemfibrozil + H+ | cytosol | - | 1154914.3.2019_56.peg | -
M3 Glucuronide beta-glucuronidase | M3 Glucuronide + H2O -> D-glucuronate + Gemfibrozil M3 (Benzoic Acid Metabolite) + H+ | cytosol | - | 1154914.3.2019_56.peg | -
M2 Glucuronide beta-glucuronidase | M2 Glucuronide + H2O -> D-glucuronate + Gemfibrozil M2 (Benzyl Alcohol Metabolite) + H+ | cytosol | - | 1154914.3.2019_56.peg | -
M1 Glucuronide beta-glucuronidase | M1 Glucuronide + H2O -> D-glucuronate + Gemfibrozil M1 (4-Ring Hydroxylated Metabolite) + H+ | cytosol | - | 1154914.3.2019_56.peg | -
glucuronide-thiomethyl-acetaminophen conjugate beta-glucuronidase | glucuronide-thiomethyl-acetaminophen conjugate + H2O -> D-glucuronate + thiomethyl-conjugate-acetaminophen | cytosol | - | 1154914.3.2019_56.peg | -
Hesperetin 3 7-Diglucuronide beta-glucuronidase | H2O + Hesperetin 3,7-Diglucuronide -> D-glucuronate + Hesperetin 7-O-Glucuronide (Aglycone Of Hesperidin) | cytosol | - | 1154914.3.2019_56.peg | -
Hesperetin 7-O-Glucuronide (Aglycone Of Hesperidin) beta-glucuronidase | H2O + Hesperetin 7-O-Glucuronide (Aglycone Of Hesperidin) -> D-glucuronate + Hesperetin | cytosol | - | 1154914.3.2019_56.peg | -
Hesperetin 3 7-Diglucuronide beta-glucuronidase | H2O + Hesperetin 3,7-Diglucuronide -> D-glucuronate + Hesperetin 3-O-Glucuronide (Aglycone Of Hesperidin) | cytosol | - | 1154914.3.2019_56.peg | -
Hesperetin 3-O-Glucuronide (Aglycone Of Hesperidin) beta-glucuronidase | H2O + Hesperetin 3-O-Glucuronide (Aglycone Of Hesperidin) -> D-glucuronate + Hesperetin | cytosol | - | 1154914.3.2019_56.peg | -
Hesperetin 3-O-Glucuronide 7-Sulfate beta-glucuronidase | H2O + Hesperetin 3-O-Glucuronide 7-Sulfate -> D-glucuronate + H+ + Hesperetin 7-O-Sulfate | cytosol | - | 1154914.3.2019_56.peg | -
Hesperetin 7-O-Glucuronide 3-Sulfate beta-glucuronidase | H2O + Hesperetin 7-O-Glucuronide 3-Sulfate -> D-glucuronate + H+ + Hesperetin 3-O-Sulfate | cytosol | - | 1154914.3.2019_56.peg | -
ibuprofen acyl glucuronide beta-glucuronidase | H2O + ibuprofen acyl glucuronide -> D-glucuronate + H+ + ibuprofen-S | cytosol | - | 1154914.3.2019_56.peg | -
Indomethacin Glucuronide beta-glucuronidase | H2O + Indomethacin Glucuronide -> D-glucuronate + H+ + Indomethacin | cytosol | - | 1154914.3.2019_56.peg | -
Indanyl Glucuronide M1 beta-glucuronidase | H2O + Indanyl Glucuronide M1 -> D-glucuronate + H+ + Indinavir | cytosol | - | 1154914.3.2019_56.peg | -
Isosorbide 5-Mononitrate 2-Beta-D-Glucuronide beta-glucuronidase | H2O + Isosorbide 5-Mononitrate 2-Beta-D-Glucuronide -> D-glucuronate + Isosorbide 5-Mononitrate | cytosol | - | 1154914.3.2019_56.peg | -
Ketoprofen Glucuronide beta-glucuronidase | H2O + Ketoprofen Glucuronide -> D-glucuronate + H+ + Ketoprofen (2-(3-Benzoylphenyl)Propionic Acid) | cytosol | - | 1154914.3.2019_56.peg | -
Losartan-N1-glucuronide beta-glucuronidase | H2O + Losartan-N1-glucuronide -> D-glucuronate + H+ + Losartan | cytosol | - | 1154914.3.2019_56.peg | -
Losartan-M4 (glucuronide derivative) beta-glucuronidase | H2O + Losartan-M4 (glucuronide derivative) -> D-glucuronate + H+ + Losartan-E3174/ losartan-M6 | cytosol | - | 1154914.3.2019_56.peg | -
Losartan-N2-glucuronide / Losartan-M7 beta-glucuronidase | H2O + Losartan-N2-glucuronide / Losartan-M7 -> D-glucuronate + H+ + Losartan | cytosol | - | 1154914.3.2019_56.peg | -
Midazolam-glucuronide beta-glucuronidase | H2O + Midazolam-Glucuronide -> D-glucuronate + H+ + Midazolam | cytosol | - | 1154914.3.2019_56.peg | -
Midazolam Glucuronide beta-glucuronidase | H2O + Midazolam Glucuronide -> D-glucuronate + Midazolam | cytosol | - | 1154914.3.2019_56.peg | -
Misonidazole Glucuronide beta-glucuronidase | H2O + Misonidazole Glucuronide -> D-glucuronate + Misonidazole | cytosol | - | 1154914.3.2019_56.peg | -
Morphine 3-Glucuronide beta-glucuronidase | H2O + Morphine 3-Glucuronide -> D-glucuronate + H+ + Morphine | cytosol | - | 1154914.3.2019_56.peg | -
Morphine 6-Glucuronide beta-glucuronidase | H2O + Morphine 6-Glucuronide -> D-glucuronate + H+ + Morphine | cytosol | - | 1154914.3.2019_56.peg | -
Metronidazole Beta-D-Glucuronide beta-glucuronidase | H2O + Metronidazole Beta-D-Glucuronide -> D-glucuronate + Metronidazole | cytosol | - | 1154914.3.2019_56.peg | -
Nisoldipine (M5) Glucuronide beta-glucuronidase | H2O + Nisoldipine (M5) Glucuronide -> D-glucuronate + H+ + Nisoldipine (M5) | cytosol | - | 1154914.3.2019_56.peg | -
Norverapamil Glucuronide beta-glucuronidase | H2O + H+ + Norverapamil Glucuronide -> D-glucuronate + Norverapamil | cytosol | - | 1154914.3.2019_56.peg | -
Nitrazepam Microbiota nitroreduction | 3 H+ + 3 NADPH + Nitrazepam, Benzalin, Neozepam <-> 7-Amino Nitrozepam + 2 H2O + 3 NADP+ | cytosol | - | 1154914.3.351.peg | -
N-Hydroxylated Phenacetin Glucuronide beta-glucuronidase | N-Hydroxylated Phenacetin Glucuronide + H2O -> N-Hydroxylated Phenacetin + D-glucuronate | cytosol | - | 1154914.3.2019_56.peg | -
O-Desmethylepigalantamine Glucuronide beta-glucuronidase | H2O + O-Desmethylepigalantamine Glucuronide -> D-glucuronate + O-Desmethylepigalantamine | cytosol | - | 1154914.3.2019_56.peg | -
O-Desmethylgalantamine Glucuronide beta-glucuronidase | H2O + O-Desmethylgalantamine Glucuronide -> D-glucuronate + O-Desmethylgalantamine | cytosol | - | 1154914.3.2019_56.peg | -
Etravarine Monohydroxylated Glucuronide (M7) beta-glucuronidase | H2O + Etravarine Monohydroxylated Glucuronide (M7) -> D-glucuronate + H+ + Etravarine Monohydroxylated (M1, M2, M3) | cytosol | - | 1154914.3.2019_56.peg | -
Phenobarbital O-Glucuronide beta-glucuronidase | H2O + Phenobarbital O-Glucuronide -> D-glucuronate + P-Hydroxyphenobarbital | cytosol | - | 1154914.3.2019_56.peg | -
3-(3-Hydroxyphenyl)Propionate Glucuronide beta-glucuronidase | H2O + 3-(3-Hydroxyphenyl)Propionate Glucuronide -> D-glucuronate + p-hydroxyphenylpropionic acid | cytosol | - | 1154914.3.2019_56.peg | -
Phenacetin Glucuronide beta-glucuronidase | H2O + Phenacetin Glucuronide -> N-Hydroxylated Phenacetin + D-glucuronate | cytosol | - | 1154914.3.2019_56.peg | -
Probenecid Acyl Beta-D-Glucuronide beta-glucuronidase | H2O + Probenecid Acyl Beta-D-Glucuronide -> D-glucuronate + H+ + Probenecid | cytosol | - | 1154914.3.2019_56.peg | -
Prontosil Glucuronide beta-glucuronidase | H2O + Prontosil Glucuronide -> D-glucuronate + Prontosil | cytosol | - | 1154914.3.2019_56.peg | -
Propranolol Glucuronide beta-glucuronidase | H2O + Propranolol Glucuronide -> D-glucuronate + Propranolol | cytosol | - | 1154914.3.2019_56.peg | -
Paroxetine Mii Glucuronide beta-glucuronidase | H2O + Paroxetine Mii Glucuronide -> D-glucuronate + H+ + Paroxetine Mii | cytosol | - | 1154914.3.2019_56.peg | -
Paroxetine Mi Glucuronide beta-glucuronidase | H2O + Paroxetine Mi Glucuronide -> D-glucuronate + H+ + Paroxetine Mi | cytosol | - | 1154914.3.2019_56.peg | -
pitavastatin-glucuronide beta-glucuronidase | 2 H2O + pitavastatin-glucuronide -> 2 D-glucuronate + 2 H+ + pitavastatin | cytosol | - | 1154914.3.2019_56.peg | -
pravastatin glucuronide beta-glucuronidase | H2O + pravastatin glucuronide -> D-glucuronate + pravastatin | cytosol | - | 1154914.3.2019_56.peg | -
Lactam N-Glucuronide Of R406 beta-glucuronidase | H2O + Lactam N-Glucuronide Of R406 -> D-glucuronate + H+ + R406 | cytosol | - | 1154914.3.2019_56.peg | -
Glucuronide R529 beta-glucuronidase | H2O + Glucuronide R529 -> D-glucuronate + H+ + R529 | cytosol | - | 1154914.3.2019_56.peg | -
Regorafenib-glucuronide beta-glucuronidase | H2O + regorafenib-N-ß-glucuronide -> D-glucuronate + H+ + Regorafenib | cytosol | - | 1154914.3.2019_56.peg | -
Repaglinide Acyl-Beta-D-Glucuronide beta-glucuronidase | H2O + Repaglinide Acyl-Beta-D-Glucuronide -> D-glucuronate + H+ + Repaglinide | cytosol | - | 1154914.3.2019_56.peg | -
SKF 104557 Carbamyl Glucuronide beta-glucuronidase | H2O + SKF 104557 Carbamyl Glucuronide -> CO2 + D-glucuronate + H+ + SKF 104557 (N-Despropyl Ropinirole) | cytosol | - | 1154914.3.2019_56.peg | -
SKF 96990 Glucuronide beta-glucuronidase | H2O + SKF 96990 Glucuronide -> D-glucuronate + SKF 96990 | cytosol | - | 1154914.3.2019_56.peg | -
SKF 89124 Glucuronide beta-glucuronidase | H2O + SKF 89124 Glucuronide -> D-glucuronate + Hydroxy Ropinirole | cytosol | - | 1154914.3.2019_56.peg | -
rosuvastatin-glucuronide beta-glucuronidase | 2 H2O + rosuvastatin-glucuronide -> 2 D-glucuronate + 2 H+ + rosuvastatin | cytosol | - | 1154914.3.2019_56.peg | -
R-6-Hydroxywarfarin Glucuronate beta-glucuronidase | R-6-Hydroxywarfarin Glucuronate + H2O -> R-6-Hydroxywarfarin + D-glucuronate + 2 H+ | cytosol | - | 1154914.3.2019_56.peg | -
R-7-Hydroxy Warfarin Glucuronate beta-glucuronidase | R-7-Hydroxy Warfarin Glucuronate + H2O -> R-7-Hydroxywarfarin + D-glucuronate + 2 H+ | cytosol | - | 1154914.3.2019_56.peg | -
R-8-Hydroxywarfarin Glucuronate beta-glucuronidase | R-8-Hydroxywarfarin Glucuronate + H2O -> R-8-Hydroxywarfarin + D-glucuronate + 2 H+ | cytosol | - | 1154914.3.2019_56.peg | -
SCH 488128 beta-glucuronidase | H2O + SCH 488128 -> Ezetimibe + D-glucuronate | cytosol | - | 1154914.3.2019_56.peg | -
SCH 57871 Glucuronide beta-glucuronidase | H2O + SCH 57871 Glucuronide -> D-glucuronate + SCH 57871 | cytosol | - | 1154914.3.2019_56.peg | -
Nw 1689 Acyl Glucuronide beta-glucuronidase | H2O + Nw 1689 Acyl Glucuronide -> D-glucuronate + H+ + Nw 1689 (N-Dealkylated Safinamide) | cytosol | - | 1154914.3.2019_56.peg | -
Sulfathiazole Glucuronide beta-glucuronidase | H2O + Sulfathiazole Glucuronide -> D-glucuronate + Sulfathiazole | cytosol | - | 1154914.3.2019_56.peg | -
simvastatin-acyl-glucuronide beta-glucuronidase | H2O + simvastatin-acyl-glucuronide -> D-glucuronate + H+ + simvastatin dihydroxy acid form | cytosol | - | 1154914.3.2019_56.peg | -
2-Sulfamoylacetylphenol Glucuronide beta-glucuronidase | H2O + 2-Sulfamoylacetylphenol Glucuronide -> D-glucuronate + H+ + 2-Sulfamoylacetylphenol | cytosol | - | 1154914.3.2019_56.peg | -
SN38 glucuronide beta-glucuronidase | H2O + SN38 glucuronide -> D-glucuronate + H+ + SN-38 | cytosol | - | 1154914.3.2019_56.peg | -
Sulfinpyrazone Glucuronide beta-glucuronidase | H2O + Sulfinpyrazone Glucuronide -> D-glucuronate + Sulfinpyrazone | cytosol | - | 1154914.3.2019_56.peg | -
Sulfinpyrazone Sulfone Glucuronide beta-glucuronidase | H2O + Sulfinpyrazone Sulfone Glucuronide -> D-glucuronate + Sulfinpyrazone Sulfone | cytosol | - | 1154914.3.2019_56.peg | -
Sitagliptin M3 (Ether Glucuronide Conjugate Of A Hydroxylated Derivative) beta-glucuronidase | H2O + Sitagliptin M3 (Ether Glucuronide Conjugate Of A Hydroxylated Derivative) -> D-glucuronate + Sitagliptin | cytosol | - | 1154914.3.2019_56.peg | -
Sitagliptin M4 (N-Carbomyl Glucuronide Conjugate) beta-glucuronidase | H2O + H+ + Sitagliptin M4 (N-Carbomyl Glucuronide Conjugate) -> CO2 + D-glucuronate + Sitagliptin | cytosol | - | 1154914.3.2019_56.peg | -
S-4-Hydroxywarfarin Glucuronate beta-glucuronidase | S-4-Hydroxywarfarin Glucuronate + H2O -> S-4-Hydroxywarfarin + D-glucuronate + 2 H+ | cytosol | - | 1154914.3.2019_56.peg | -
S-6-Hydroxywarfarin Glucuronate beta-glucuronidase | S-6-Hydroxywarfarin Glucuronate + H2O -> S-6-Hydroxywarfarin + D-glucuronate + 2 H+ | cytosol | - | 1154914.3.2019_56.peg | -
N-(2-Methyl-3-Chlorophenyl)-Anthranilic Acid beta-glucuronidase | H2O + N-(2-Methyl-3-Chlorophenyl)-Anthranilic Acid -> D-glucuronate + H+ + Tolfenamic Acid | cytosol | - | 1154914.3.2019_56.peg | -
Troglitazone Glucuronide beta-glucuronidase | H2O + Troglitazone Glucuronide -> D-glucuronate + Troglitazone | cytosol | - | 1154914.3.2019_56.peg | -
N-(2-Hydroxymethyl-3-Chlorophenyl)-Anthranilic Acid beta-glucuronidase | H2O + N-(2-Hydroxymethyl-3-Chlorophenyl)-Anthranilic Acid -> D-glucuronate + H+ + Tolfenamic Acid 2 | cytosol | - | 1154914.3.2019_56.peg | -
N-(2-Hydroxymethyl-3-Chloro-4-Hydroxyphenyl)-Anthranilic Acid beta-glucuronidase | H2O + N-(2-Hydroxymethyl-3-Chloro-4-Hydroxyphenyl)-Anthranilic Acid -> D-glucuronate + H+ + Tolfenamic Acid 2A | cytosol | - | 1154914.3.2019_56.peg | -
N-(2-Formyl-3-Chlorophenyl) Anthranilic Acid beta-glucuronidase | H2O + N-(2-Formyl-3-Chlorophenyl) Anthranilic Acid -> D-glucuronate + H+ + Tolfenamic Acid 3 | cytosol | - | 1154914.3.2019_56.peg | -
Tolfenamic Acid M4A beta-glucuronidase | H2O + Tolfenamic Acid M4A -> D-glucuronate + H+ + Tolfenamic Acid 1A | cytosol | - | 1154914.3.2019_56.peg | -
N-(2-Methyl-3- Chloro-4-Hydroxyphenyl)-Anthranilic Acid beta-glucuronidase | H2O + N-(2-Methyl-3- Chloro-4-Hydroxyphenyl)-Anthranilic Acid -> D-glucuronate + H+ + Tolfenamic Acid 1A | cytosol | - | 1154914.3.2019_56.peg | -
Tolfenamic Acid M5A beta-glucuronidase | H2O + Tolfenamic Acid M5A -> D-glucuronate + Tolfenamic Acid 1B | cytosol | - | 1154914.3.2019_56.peg | -
Tolfenamic Acid M5B beta-glucuronidase | H2O + Tolfenamic Acid M5B -> D-glucuronate + N-(2-Methyl-3-Chloro-5-Hydroxyphenyl)-Anthranilic Acid | cytosol | - | 1154914.3.2019_56.peg | -
N-(2-Methyl-3-Chloro-5-Hydroxyphenyl)-Anthranilic Acid beta-glucuronidase | H2O + N-(2-Methyl-3-Chloro-5-Hydroxyphenyl)-Anthranilic Acid -> D-glucuronate + H+ + Tolfenamic Acid 1B | cytosol | - | 1154914.3.2019_56.peg | -
N-(2-Carboxy-3-Chlorophenyl)-Anthranilic Acid beta-glucuronidase | H2O + N-(2-Carboxy-3-Chlorophenyl)-Anthranilic Acid -> D-glucuronate + H+ + Tolfenamic Acid 4 | cytosol | - | 1154914.3.2019_56.peg | -
N-(2-Methyl-3-Chloro-4-Metoxyphenyl)-Anthranilic Acid beta-glucuronidase | H2O + N-(2-Methyl-3-Chloro-4-Metoxyphenyl)-Anthranilic Acid -> D-glucuronate + H+ + Tolfenamic Acid 1X | cytosol | - | 1154914.3.2019_56.peg | -
Telmisartan Glucuronide beta-glucuronidase | H2O + Telmisartan Glucuronide -> D-glucuronate + H+ + Telmisartan | cytosol | - | 1154914.3.2019_56.peg | -
Tolcapone N-Acetyl Amino Glucuronide beta-glucuronidase | H2O + Tolcapone N-Acetyl Amino Glucuronide -> D-glucuronate + Tolcapone N-Acetyl Amino Metabolite | cytosol | - | 1154914.3.2019_56.peg | -
Tolcapone Amine Glucuronide beta-glucuronidase | H2O + Tolcapone Amine Glucuronide -> D-glucuronate + Tolcapone Amine Derivative | cytosol | - | 1154914.3.2019_56.peg | -
Tolcapone 3-Beta-D-Glucuronide beta-glucuronidase | H2O + Tolcapone 3-Beta-D-Glucuronide -> D-glucuronate + Tolcapone | cytosol | - | 1154914.3.2019_56.peg | -
Tempol 1-O-Glucuronide And 4-O-Glucoside beta-glucuronidase | H2O + Tempol 1-O-Glucuronide And 4-O-Glucoside -> D-glucuronate + H+ + Tempol 4-O-Glucoside | cytosol | - | 1154914.3.2019_56.peg | -
Tempol 4-O-Glucuronide beta-glucuronidase | H2O + Tempol 4-O-Glucuronide -> D-glucuronate + H+ + Tempol Hydroxylamine | cytosol | - | 1154914.3.2019_56.peg | -
thiomethyl-sulphoxide-acetaminophen-glucuronide beta-glucuronidase | H2O + thiomethyl-sulphoxide-acetaminophen-glucuronide -> D-glucuronate + thiomethyl-sulphoxide-conjugate-acetaminophen | cytosol | - | 1154914.3.2019_56.peg | -
Eltrombopag M3 (Glucuronide Conjugate) beta-glucuronidase | 2 S-Adenosyl-L-homocysteine + Eltrombopag M3 (Glucuronide Conjugate) + 4 H+ + 2 NADH -> 2 S-Adenosyl-L-methionine + D-glucuronate + 2 NAD+ + Sb-611855 (Intermediate Of M3) | cytosol | - | 1154914.3.2019_56.peg | -
glucuronide-conjugate of 3-methoxy-acetaminophen beta-glucuronidase | S-Adenosyl-L-methionine + glucuronide-conjugate of 3-methoxy-acetaminophen + H2O -> 3-methoxy-acetaminophen + S-Adenosyl-L-homocysteine + D-glucuronate + H+ | cytosol | - | 1154914.3.2019_56.peg | -